Pathway: beta-Alanine metabolism - Alteromonas mediterranea U7
KEGG pathway amae00410
Organism: Alteromonas mediterranea U7 (Prokaryotes > Bacteria > other Gammaproteobacteria > Alteromonas)
Derived from the reference map by orthology, which does not show that the pathway is active here.
Class: Metabolism > Metabolism of other amino acids

## Reactions
- Propenoyl-CoA <=> 3-Hydroxypropionyl-CoA. 3-Hydroxypropionyl-CoA <=> Propenoyl-CoA + H2O (R03045, EC 4.2.1.17). Catalysed by 3-hydroxyacyl-CoA dehydrogenase / enoyl-CoA hydratase / 3-hydroxybutyryl-CoA epimerase: fadJ (I876_06240); 3-hydroxyacyl-CoA dehydrogenase / enoyl-CoA hydratase / 3-hydroxybutyryl-CoA epimerase / enoyl-CoA isomerase: fadB (I876_03035).
- 3-Oxopropanoate => Acetyl-CoA. 3-Oxopropanoate + CoA + NAD+ <=> Acetyl-CoA + CO2 + NADH + H+ (R00705, EC 1.2.1.18, 1.2.1.27). Catalysed by malonate-semialdehyde dehydrogenase (acetylating) / methylmalonate-semialdehyde dehydrogenase: I876_16600, I876_15990.
- 3-Oxopropanoate => Acetyl-CoA. 3-Oxopropanoate + CoA + NADP+ <=> Acetyl-CoA + CO2 + NADPH + H+ (R00706, EC 1.2.1.18). Catalysed by malonate-semialdehyde dehydrogenase (acetylating) / methylmalonate-semialdehyde dehydrogenase: I876_16600, I876_15990.
- beta-Alanine => Pantothenate. ATP + (R)-Pantoate + beta-Alanine <=> AMP + Diphosphate + Pantothenate (R02473, EC 6.3.2.1). Catalysed by pantoate--beta-alanine ligase: I876_17735.
- L-Aspartate => beta-Alanine. L-Aspartate <=> beta-Alanine + CO2 (R00489, EC 4.1.1.15). Catalysed by glutamate decarboxylase: I876_17740.
- 3-Aminopropanal => beta-Alanine. 3-Aminopropanal + NAD+ + H2O <=> beta-Alanine + NADH + H+ (R00904, EC 1.2.1.3). Catalysed by aldehyde dehydrogenase (NAD+): I876_02825.
- 4-Aminobutyraldehyde => 4-Aminobutanoate. 4-Aminobutyraldehyde + NAD+ + H2O <=> 4-Aminobutanoate + NADH + H+ (R02549, EC 1.2.1.3). Catalysed by aldehyde dehydrogenase (NAD+): I876_02825.
